Cardiolipin Biosynthesis CL(16:1(9Z)/16:1(9Z)/18:1(9Z)/16:0) (SMP0027543, PW028420)

Organism: Homo sapiens
Category: Metabolite Pathway / Metabolic

Summary:
Cardiolipin (CL) is an important component of the inner mitochondrial membrane where it constitutes about 20% of the total lipid composition. It is essential for the optimal function of numerous enzymes that are involved in mitochondrial energy metabolism. (Wikipedia) Cardiolipin biosynthesis occurs mainly in the mitochondria, but there also exists an alternative synthesis route for CDP-diacylglycerol that takes place in the endoplasmic reticulum. This second route may supplement this pathway. All membrane-localized enzymes are coloured dark green in the image. First, dihydroxyacetone phosphate (or glycerone phosphate) from glycolysis is used by the cytosolic enzyme glycerol-3-phosphate dehydrogenase [NAD(+)] to synthesize sn-glycerol 3-phosphate. Second, the mitochondrial outer membrane enzyme glycerol-3-phosphate acyltransferase esterifies an acyl-group to the sn-1 position of sn-glycerol 3-phosphate to form 1-acyl-sn-glycerol 3-phosphate (lysophosphatidic acid or LPA). Third, the enzyme 1-acyl-sn-glycerol-3-phosphate acyltransferase converts LPA into phosphatidic acid (PA or 1,2-diacyl-sn-glycerol 3-phosphate) by esterifying an acyl-group to the sn-2 position of the glycerol backbone. PA is then transferred to the inner mitochondrial membrane to continue cardiolipin synthesis. Fourth, magnesium-dependent phosphatidate cytidylyltransferase catalyzes the conversion of PA into CDP-diacylglycerol. Fifth, CDP-diacylglycerol--glycerol-3-phosphate 3-phosphatidyltransferase synthesizes phosphatidylglycerophosphate (PGP). Sixth, phosphatidylglycerophosphatase and protein-tyrosine phosphatase dephosphorylates PGP to form phosphatidylglycerol (PG). Last, cardiolipin synthase catalyzes the synthesis of cardiolipin by transferring a phosphatidyl group from a second CDP-diacylglycerol to PG. It requires a divalent metal cation cofactor.

Reactions:
1. NADH + Dihydroxyacetone phosphate + Hydrogen Ion => NAD + Glycerol 3-phosphate; catalysed by Glycerol-3-phosphate dehydrogenase [NAD(+)], cytoplasmic (GPD1)
2. Palmitoleyl-CoA + Glycerol 3-phosphate => Coenzyme A + LPA(16:1(9Z)/0:0); catalysed by Glycerol-3-phosphate acyltransferase 1, mitochondrial (GPAM)
3. LPA(16:1(9Z)/0:0) + Palmitoleyl-CoA => Coenzyme A + PA(16:1(9Z)/16:1(9Z)); catalysed by 1-acyl-sn-glycerol-3-phosphate acyltransferase epsilon (AGPAT5)
4. Cytidine triphosphate + PA(16:1(9Z)/16:1(9Z)) => CDP-DG(16:1(9Z)/16:1(9Z)) + Pyrophosphate; catalysed by Phosphatidate cytidylyltransferase 2 (CDS2); EC 2.7.7.41
5. CDP-DG(16:1(9Z)/16:1(9Z)) + Glycerol 3-phosphate => Cytidine monophosphate + PGP(16:1(9Z)/16:1(9Z)); catalysed by CDP-diacylglycerol--glycerol-3-phosphate 3-phosphatidyltransferase, mitochondrial (PGS1); EC 2.7.8.5
6. PGP(16:1(9Z)/16:1(9Z)) + Water => PG(16:1(9Z)/16:1(9Z)) + Phosphate; catalysed by Phosphatidylglycerophosphatase and protein-tyrosine phosphatase 1 (PTPMT1)
7. CDP-DG(18:1(9Z)/16:0) + PG(16:1(9Z)/16:1(9Z)) => Cytidine monophosphate + CL(16:1(9Z)/16:1(9Z)/18:1(9Z)/16:0); catalysed by Cardiolipin synthase (CRLS1)

Linked pathways:
Glycolysis via Dihydroxyacetone phosphate

Proteins:
Phosphatidate cytidylyltransferase 2 (CDS2, O95674); Cardiolipin synthase (CRLS1, Q9UJA2); CDP-diacylglycerol--glycerol-3-phosphate 3-phosphatidyltransferase, mitochondrial (PGS1, Q32NB8); Glycerol-3-phosphate acyltransferase 1, mitochondrial (GPAM, Q9HCL2); Glycerol-3-phosphate dehydrogenase [NAD(+)], cytoplasmic (GPD1, P21695); Phosphatidylglycerophosphatase and protein-tyrosine phosphatase 1 (PTPMT1, Q8WUK0); 1-acyl-sn-glycerol-3-phosphate acyltransferase epsilon (AGPAT5, Q9NUQ2)

Metabolites:
CDP-DG(16:1(9Z)/16:1(9Z)); CDP-DG(18:1(9Z)/16:0); CL(16:1(9Z)/16:1(9Z)/18:1(9Z)/16:0); Coenzyme A; Cytidine monophosphate; Cytidine triphosphate; Dihydroxyacetone phosphate; Glycerol 3-phosphate; Hydrogen Ion; LPA(16:1(9Z)/0:0); NAD; NADH; PA(16:1(9Z)/16:1(9Z)); PG(16:1(9Z)/16:1(9Z)); PGP(16:1(9Z)/16:1(9Z)); Palmitoleyl-CoA; Phosphate; Pyrophosphate; Water

References:
PMID 16678169, PMID 21173190, PMID 22409430, PMID 18238778, PMID 16460752, PMID 24549054, PMID 7772607, PMID 14702039, PMID 17974005